Pathway: Microbial metabolism in diverse environments - Flavobacterium arcticum
KEGG pathway fat01120
Organism: Flavobacterium arcticum (Prokaryotes > Bacteria > Bacteroidota > Flavobacterium)
Projected from a reference pathway through KEGG orthologs, so not all of it need apply to this organism.
Class: Pathway map

## Pentose phosphate pathway, non-oxidative phase, fructose-6P => ribose-5P (module M00007, complete in this genome)
(1) D-Fructose 6-phosphate + D-Glyceraldehyde 3-phosphate <=> D-Erythrose 4-phosphate + D-Xylulose 5-phosphate (R01067, EC 2.2.1.1). Catalysed by transketolase: DVK85_02020, DVK85_02025.
(2) D-Erythrose 4-phosphate + D-Fructose 6-phosphate <=> Sedoheptulose 7-phosphate + D-Glyceraldehyde 3-phosphate. Sedoheptulose 7-phosphate + D-Glyceraldehyde 3-phosphate <=> D-Erythrose 4-phosphate + D-Fructose 6-phosphate (R08575, EC 2.2.1.2). Catalysed by transaldolase: fsa (DVK85_08680).
(3) Sedoheptulose 7-phosphate + D-Glyceraldehyde 3-phosphate <=> D-Ribose 5-phosphate + D-Xylulose 5-phosphate (R01641, EC 2.2.1.1). Catalysed by transketolase: DVK85_02020, DVK85_02025.
(4) D-Xylulose 5-phosphate <=> D-Ribulose 5-phosphate. D-Ribulose 5-phosphate <=> D-Xylulose 5-phosphate (R01529, EC 5.1.3.1). Catalysed by ribulose-phosphate 3-epimerase: DVK85_03135.
(5) D-Ribulose 5-phosphate <=> D-Ribose 5-phosphate. D-Ribose 5-phosphate <=> D-Ribulose 5-phosphate (R01056, EC 5.3.1.6). Catalysed by ribose 5-phosphate isomerase B: rpiB (DVK85_05270).

## CAM (Crassulacean acid metabolism), dark (module M00168, complete in this genome)
(1) Phosphoenolpyruvate + CO2 <=> Oxaloacetate. Orthophosphate + Oxaloacetate <=> H2O + Phosphoenolpyruvate + CO2 (R00345, EC 4.1.1.31). Catalysed by phosphoenolpyruvate carboxylase: DVK85_09985.
(2) Oxaloacetate <=> (S)-Malate. (S)-Malate + NAD+ <=> Oxaloacetate + NADH + H+ (R00342, EC 1.1.1.37). Catalysed by malate dehydrogenase: mdh (DVK85_12090).

## Reductive pentose phosphate cycle (Calvin cycle) (module M00165, partly present)
(1) CO2 + D-Ribulose 1,5-bisphosphate <=> 3-Phospho-D-glycerate. Reaction R00024. No gene is listed for this step.
(2) 3-Phospho-D-glycerate <=> 3-Phospho-D-glyceroyl phosphate. ATP + 3-Phospho-D-glycerate <=> ADP + 3-Phospho-D-glyceroyl phosphate (R01512, EC 2.7.2.3). Catalysed by phosphoglycerate kinase: DVK85_05140.
(3) 3-Phospho-D-glyceroyl phosphate <=> D-Glyceraldehyde 3-phosphate. D-Glyceraldehyde 3-phosphate + Orthophosphate + NAD+ <=> 3-Phospho-D-glyceroyl phosphate + NADH + H+ (R01061, EC 1.2.1.12). Catalysed by glyceraldehyde 3-phosphate dehydrogenase (phosphorylating): gap (DVK85_00110), DVK85_00525, gap (DVK85_11340).
(4) D-Glyceraldehyde 3-phosphate <=> Glycerone phosphate (R01015, EC 5.3.1.1). Catalysed by triosephosphate isomerase (TIM): DVK85_08710.
(5) D-Glyceraldehyde 3-phosphate + Glycerone phosphate <=> D-Fructose 1,6-bisphosphate. D-Fructose 1,6-bisphosphate <=> Glycerone phosphate + D-Glyceraldehyde 3-phosphate (R01068, EC 4.1.2.13). Catalysed by fructose-bisphosphate aldolase, class II: DVK85_03450.
(6) D-Fructose 1,6-bisphosphate <=> D-Fructose 6-phosphate. D-Fructose 1,6-bisphosphate + H2O <=> D-Fructose 6-phosphate + Orthophosphate (R00762, EC 3.1.3.11). Catalysed by fructose-1,6-bisphosphatase I: DVK85_07385.
(7) D-Fructose 6-phosphate + D-Glyceraldehyde 3-phosphate <=> D-Erythrose 4-phosphate + D-Xylulose 5-phosphate. Reaction R01067 (DVK85_02020, DVK85_02025), as in step 1 of module M00007.
(8) D-Erythrose 4-phosphate + Glycerone phosphate <=> Sedoheptulose 1,7-bisphosphate. Sedoheptulose 1,7-bisphosphate <=> Glycerone phosphate + D-Erythrose 4-phosphate (R01829, EC 4.1.2.13). Catalysed by fructose-bisphosphate aldolase, class II: DVK85_03450.
(9) From the product of step 7: D-Erythrose 4-phosphate + D-Fructose 6-phosphate <=> Sedoheptulose 7-phosphate + D-Glyceraldehyde 3-phosphate. Reaction R08575 (fsa), as in step 2 of module M00007.
(10) From the product of step 8: Sedoheptulose 1,7-bisphosphate <=> Sedoheptulose 7-phosphate. Reaction R01845. No gene is listed for this step.
(11) Sedoheptulose 7-phosphate + D-Glyceraldehyde 3-phosphate <=> D-Ribose 5-phosphate + D-Xylulose 5-phosphate. Reaction R01641 (DVK85_02020, DVK85_02025), as in step 3 of module M00007.
(12) D-Ribose 5-phosphate <=> D-Ribulose 5-phosphate. Reaction R01056 (rpiB), as in step 5 of module M00007.
(13) From the product of step 11: D-Xylulose 5-phosphate <=> D-Ribulose 5-phosphate. Reaction R01529 (DVK85_03135), as in step 4 of module M00007.
(14) D-Ribulose 5-phosphate <=> D-Ribulose 1,5-bisphosphate. Reaction R01523. No gene is listed for this step.

## Reductive citrate cycle (Arnon-Buchanan cycle) (module M00173, partly present)
(1) Acetyl-CoA <=> Pyruvate. Reaction R01196 or R10866. No gene is listed for this step.
(2) Pyruvate <=> Phosphoenolpyruvate. ATP + Pyruvate + H2O <=> AMP + Phosphoenolpyruvate + Orthophosphate (R00199, EC 2.7.9.2). Catalysed by pyruvate, water dikinase: DVK85_01985.
(3) Phosphoenolpyruvate <=> Oxaloacetate. Reaction R00345 (DVK85_09985), as in step 1 of module M00168.
(4) Oxaloacetate <=> (S)-Malate. Reaction R00342 (mdh), as in step 2 of module M00168.
(5) (S)-Malate <=> Fumarate. (S)-Malate <=> Fumarate + H2O (R01082, EC 4.2.1.2). Catalysed by fumarate hydratase, class II: fumC (DVK85_09575).
(6) Fumarate <=> Succinate. Quinone + Succinate <=> Hydroquinone + Fumarate (R02164, EC 1.3.5.1). Catalysed by succinate dehydrogenase flavoprotein subunit: DVK85_07115; succinate dehydrogenase iron-sulfur subunit: DVK85_07120; succinate dehydrogenase cytochrome b subunit: DVK85_07110.
(7) Succinate <=> Succinyl-CoA. ATP + Succinate + CoA <=> ADP + Orthophosphate + Succinyl-CoA (R00405, EC 6.2.1.5). Catalysed by succinyl-CoA synthetase alpha subunit: DVK85_10265; succinyl-CoA synthetase beta subunit: DVK85_10145.
(8) Succinyl-CoA <=> 2-Oxoglutarate. Reaction R01197. No gene is listed for this step.
(9) 2-Oxoglutarate <=> Isocitrate. Isocitrate + NADP+ <=> 2-Oxoglutarate + CO2 + NADPH + H+ (R00267, EC 1.1.1.42). Catalysed by isocitrate dehydrogenase: DVK85_10635.
(10) Isocitrate <=> cis-Aconitate. Isocitrate <=> cis-Aconitate + H2O (R01900, EC 4.2.1.3). Catalysed by aconitate hydratase: DVK85_00530.
(11) cis-Aconitate <=> Citrate. Citrate <=> cis-Aconitate + H2O (R01325, EC 4.2.1.3). Catalysed by aconitate hydratase: DVK85_00530.
(12) Citrate <=> (3S)-Citryl-CoA. Reaction R01322. No gene is listed for this step.
(13) (3S)-Citryl-CoA <=> Oxaloacetate + Acetyl-CoA. Reaction R00354. No gene is listed for this step.

## Pentose phosphate pathway (Pentose phosphate cycle) (module M00004, partly present)
(1) beta-D-Glucose 6-phosphate <=> D-Glucono-1,5-lactone 6-phosphate. Reaction R02736 or R10907. No gene is listed for this step.
(2) D-Glucono-1,5-lactone 6-phosphate <=> 6-Phospho-D-gluconate. D-Glucono-1,5-lactone 6-phosphate + H2O <=> 6-Phospho-D-gluconate (R02035, EC 3.1.1.31). Catalysed by 6-phosphogluconolactonase: DVK85_10335.
(3) 6-Phospho-D-gluconate <=> D-Ribulose 5-phosphate. Reaction R01528 or R10221. No gene is listed for this step.
(4) D-Ribulose 5-phosphate <=> D-Xylulose 5-phosphate. Reaction R01529 (DVK85_03135), as in step 4 of module M00007.
(5) From the product of step 3: D-Ribulose 5-phosphate <=> D-Ribose 5-phosphate. Reaction R01056 (rpiB), as in step 5 of module M00007.
(6) D-Ribose 5-phosphate + D-Xylulose 5-phosphate <=> Sedoheptulose 7-phosphate + D-Glyceraldehyde 3-phosphate. Reaction R01641 (DVK85_02020, DVK85_02025), as in step 3 of module M00007.
(7) Sedoheptulose 7-phosphate + D-Glyceraldehyde 3-phosphate <=> D-Erythrose 4-phosphate + D-Fructose 6-phosphate. Reaction R08575 (fsa), as in step 2 of module M00007.
(8) D-Erythrose 4-phosphate + D-Xylulose 5-phosphate <=> D-Fructose 6-phosphate + D-Glyceraldehyde 3-phosphate. Reaction R01067 (DVK85_02020, DVK85_02025), as in step 1 of module M00007.
(9) D-Fructose 6-phosphate <=> alpha-D-Glucose 6-phosphate. alpha-D-Glucose 6-phosphate <=> D-Fructose 6-phosphate (R13199, EC 5.3.1.9). Catalysed by glucose-6-phosphate isomerase: DVK85_06870.
(10) alpha-D-Glucose 6-phosphate <=> beta-D-Glucose 6-phosphate (R02739, EC 5.3.1.9). Catalysed by glucose-6-phosphate isomerase: DVK85_06870.

## Assimilatory sulfate reduction, sulfate => H2S (module M00176, partly present)
(1) Sulfate <=> Adenylyl sulfate. ATP + Sulfate <=> Diphosphate + Adenylyl sulfate (R00529, EC 2.7.7.4). Catalysed by sulfate adenylyltransferase subunit 1: DVK85_02535; sulfate adenylyltransferase subunit 2: DVK85_02540.
(2) Adenylyl sulfate <=> 3'-Phosphoadenylyl sulfate. ATP + Adenylyl sulfate <=> ADP + 3'-Phosphoadenylyl sulfate (R00509, EC 2.7.1.25). Catalysed by adenylylsulfate kinase: cysC (DVK85_02545).
(3) 3'-Phosphoadenylyl sulfate <=> Sulfite. Thioredoxin + 3'-Phosphoadenylyl sulfate <=> Thioredoxin disulfide + Sulfite + Adenosine 3',5'-bisphosphate (R02021, EC 1.8.4.8). Catalysed by phosphoadenosine phosphosulfate reductase: DVK85_02610.
(4) Sulfite <=> Hydrogen sulfide. Reaction R00858 or R00859. No gene is listed for this step.

## Further reactions
  Acetyl-CoA <=> Malonyl-CoA. ATP + Acetyl-CoA + HCO3- <=> ADP + Orthophosphate + Malonyl-CoA (R00742, EC 6.4.1.2). Catalysed by acetyl-CoA carboxylase, biotin carboxylase subunit: accC (DVK85_04820); acetyl-CoA carboxylase carboxyl transferase subunit alpha: DVK85_01995; acetyl-CoA carboxylase carboxyl transferase subunit beta: accD (DVK85_03455); acetyl-CoA carboxylase biotin carboxyl carrier protein: accB (DVK85_04815).
  Propanoyl-CoA <=> (S)-Methylmalonyl-CoA. ATP + Propanoyl-CoA + HCO3- <=> ADP + Orthophosphate + (S)-Methylmalonyl-CoA (R01859, EC 6.4.1.3). Catalysed by propionyl-CoA carboxylase beta subunit: DVK85_04675.
  (S)-Methylmalonyl-CoA <=> (R)-Methylmalonyl-CoA. (R)-Methylmalonyl-CoA <=> (S)-Methylmalonyl-CoA (R02765, EC 5.1.99.1). Catalysed by methylmalonyl-CoA/ethylmalonyl-CoA epimerase: mce (DVK85_07230).
  (R)-Methylmalonyl-CoA <=> Succinyl-CoA (R00833, EC 5.4.99.2). Catalysed by methylmalonyl-CoA mutase: DVK85_00605, DVK85_00610.
  (S)-3-Hydroxybutanoyl-CoA <=> Acetoacetyl-CoA. (S)-3-Hydroxybutanoyl-CoA + NAD+ <=> Acetoacetyl-CoA + NADH + H+ (R01975, EC 1.1.1.35). Catalysed by 3-hydroxyacyl-CoA dehydrogenase: DVK85_12720.
  Acetoacetyl-CoA <=> Acetyl-CoA. 2 Acetyl-CoA <=> CoA + Acetoacetyl-CoA (R00238, EC 2.3.1.16, 2.3.1.9). Catalysed by acetyl-CoA C-acetyltransferase: DVK85_11420; acetyl-CoA acyltransferase: DVK85_12725.
  (2S)-Ethylmalonyl-CoA <=> (2R)-Ethylmalonyl-CoA (R09979, EC 5.1.99.1). Catalysed by methylmalonyl-CoA/ethylmalonyl-CoA epimerase: mce.
  Oxaloacetate + Acetyl-CoA <=> Citrate. Citrate + CoA <=> Acetyl-CoA + H2O + Oxaloacetate (R00351, EC 2.3.3.1). Catalysed by citrate synthase: DVK85_02630.
  Isocitrate <=> Oxalosuccinate. Isocitrate + NADP+ <=> Oxalosuccinate + NADPH + H+ (R01899, EC 1.1.1.42). Catalysed by isocitrate dehydrogenase: DVK85_10635.
  Oxalosuccinate <=> 2-Oxoglutarate. Oxalosuccinate <=> 2-Oxoglutarate + CO2 (R00268, EC 1.1.1.42). Catalysed by isocitrate dehydrogenase: DVK85_10635.
  2-Oxoglutarate <=> L-Glutamate. L-Glutamate + NADP+ + H2O <=> 2-Oxoglutarate + Ammonia + NADPH + H+ (R00248, EC 1.4.1.3, 1.4.1.4). Catalysed by glutamate dehydrogenase (NAD(P)+): DVK85_11645; glutamate dehydrogenase (NADP+): DVK85_06585.
  5-Oxopentanoate <=> Glutarate. 5-Oxopentanoate + NAD+ + H2O <=> Glutarate + NADH + H+ (R02401, EC 1.2.1.20). Catalysed by succinate-semialdehyde dehydrogenase / glutarate-semialdehyde dehydrogenase: DVK85_09670.
  Glutaryl-CoA <=> Crotonoyl-CoA. Glutaryl-CoA + Electron-transferring flavoprotein <=> Crotonoyl-CoA + Reduced electron-transferring flavoprotein + CO2 (R02488, EC 1.3.8.6). Catalysed by glutaryl-CoA dehydrogenase: DVK85_04010.
  L-2-Aminoadipate 6-semialdehyde <=> L-2-Aminoadipate (R13037). Catalysed by L-aminoadipate-semialdehyde dehydrogenase: DVK85_06400.
  Glycine <=> L-Serine. 5,10-Methylenetetrahydrofolate + Glycine + H2O <=> Tetrahydrofolate + L-Serine (R00945, EC 2.1.2.1). Catalysed by glycine hydroxymethyltransferase: DVK85_08965.
  2-Phospho-D-glycerate <=> Phosphoenolpyruvate. 2-Phospho-D-glycerate <=> Phosphoenolpyruvate + H2O (R00658, EC 4.2.1.11). Catalysed by enolase 1/2/3: DVK85_02655.
  Phenylacetyl-CoA <=> 2-(1,2-Epoxy-1,2-dihydrophenyl)acetyl-CoA. Phenylacetyl-CoA + Oxygen + NADPH + H+ <=> 2-(1,2-Epoxy-1,2-dihydrophenyl)acetyl-CoA + H2O + NADP+ (R09838, EC 1.14.13.149). Catalysed by ring-1,2-phenylacetyl-CoA epoxidase subunit PaaE: DVK85_05440.
  (3S)-3-Hydroxyadipyl-CoA <=> 3-Oxoadipyl-CoA. (3S)-3-Hydroxyadipyl-CoA + NAD+ <=> 3-Oxoadipyl-CoA + NADH + H+ (R06941, EC 1.1.1.157). Catalysed by 3-hydroxybutyryl-CoA dehydrogenase: DVK85_08920.
  3-Oxoadipyl-CoA <=> Succinyl-CoA. Succinyl-CoA + Acetyl-CoA <=> CoA + 3-Oxoadipyl-CoA (R00829, EC 2.3.1.16). Catalysed by acetyl-CoA acyltransferase: DVK85_12725.
  Coenzyme M 7-mercaptoheptanoylthreonine-phosphate heterodisulfide <=> Coenzyme B + Coenzyme M. Coenzyme M 7-mercaptoheptanoylthreonine-phosphate heterodisulfide + Dihydromethanophenazine <=> Coenzyme B + Coenzyme M + Methanophenazine (R04540, EC 1.8.98.1). Catalysed by heterodisulfide reductase subunit D: DVK85_11295.
  Acetate <=> Acetyl-CoA. ATP + Acetate + CoA <=> AMP + Diphosphate + Acetyl-CoA (R00235, EC 6.2.1.1). Catalysed by acetyl-CoA synthetase: acs (DVK85_10180).
  10-Formyltetrahydrofolate <=> 5,10-Methenyltetrahydrofolate. 5,10-Methenyltetrahydrofolate + H2O <=> 10-Formyltetrahydrofolate + H+ (R01655, EC 3.5.4.9). Catalysed by methylenetetrahydrofolate dehydrogenase (NADP+) / methenyltetrahydrofolate cyclohydrolase: DVK85_02170.
  5,10-Methenyltetrahydrofolate <=> 5,10-Methylenetetrahydrofolate. 5,10-Methylenetetrahydrofolate + NADP+ <=> 5,10-Methenyltetrahydrofolate + NADPH (R01220, EC 1.5.1.5). Catalysed by methylenetetrahydrofolate dehydrogenase (NADP+) / methenyltetrahydrofolate cyclohydrolase: DVK85_02170.
  5,10-Methylenetetrahydrofolate <=> 5-Methyltetrahydrofolate. 5-Methyltetrahydrofolate + NAD+ <=> 5,10-Methylenetetrahydrofolate + NADH + H+ (R07168, EC 1.5.1.54). Catalysed by methylenetetrahydrofolate reductase (NADH): metF (DVK85_03260).
  Maleic acid <=> Fumarate (R01087, EC 5.2.1.1). Catalysed by maleate isomerase: DVK85_10705.
  (2R)-3-Sulfolactate <=> 3-Sulfopyruvate. (2R)-3-Sulfolactate + NAD+ <=> 3-Sulfopyruvate + NADH + H+ (R07136, EC 1.1.1.37). Catalysed by malate dehydrogenase: mdh.
  L-Aspartate <=> 4-Phospho-L-aspartate. ATP + L-Aspartate <=> ADP + 4-Phospho-L-aspartate (R00480, EC 2.7.2.4). Catalysed by aspartate kinase: DVK85_07375.
  4-Phospho-L-aspartate <=> L-Aspartate 4-semialdehyde. L-Aspartate 4-semialdehyde + Orthophosphate + NADP+ <=> 4-Phospho-L-aspartate + NADPH + H+ (R02291, EC 1.2.1.11). Catalysed by aspartate-semialdehyde dehydrogenase: DVK85_04905.
  D-Fructose 6-phosphate <=> D-Fructose 1,6-bisphosphate. ATP + D-Fructose 6-phosphate <=> ADP + D-Fructose 1,6-bisphosphate (R00756, EC 2.7.1.11). Catalysed by 6-phosphofructokinase 1: pfkA (DVK85_11345); 6-phosphofructokinase 2: DVK85_13295.
  Oxaloacetate <=> Phosphoenolpyruvate. ATP + Oxaloacetate <=> ADP + Phosphoenolpyruvate + CO2 (R00341, EC 4.1.1.49). Catalysed by phosphoenolpyruvate carboxykinase (ATP): pckA (DVK85_04145).
  (S)-Malate <=> Pyruvate + CO2. (S)-Malate + NADP+ <=> Pyruvate + CO2 + NADPH + H+ (R00216, EC 1.1.1.40). Catalysed by malate dehydrogenase (oxaloacetate-decarboxylating)(NADP+): DVK85_03765.
  Thiosulfate <=> Tetrathionate. 2 Thiosulfate + Decylubiquinone <=> Tetrathionate + Decylubiquinol (R07177, EC 1.8.5.2). Catalysed by thiosulfate dehydrogenase (quinone): DVK85_09895.
  (S)-Malate <=> Oxaloacetate. (S)-Malate + Quinone <=> Oxaloacetate + Hydroquinone (R00361, EC 1.1.5.4). Catalysed by malate dehydrogenase (quinone): DVK85_12340.
  Acetaldehyde <=> Acetate. Acetaldehyde + NADP+ + H2O <=> Acetate + NADPH + H+ (R00711, EC 1.2.1.-). Catalysed by aldehyde dehydrogenase: DVK85_11590.
  Succinate <=> Succinyl-CoA. Succinyl-CoA + Acetate <=> Acetyl-CoA + Succinate (R10343, EC 2.8.3.18). Catalysed by succinyl-CoA:acetate CoA-transferase: DVK85_10940.
  Fumarate + Acetoacetate <=> 4-Fumarylacetoacetate. Acetoacetate + Fumarate <=> 4-Fumarylacetoacetate + H2O (R01364, EC 3.7.1.2). Catalysed by fumarylacetoacetase: fahA (DVK85_08960).
  Pyruvate <=> Phosphoenolpyruvate. ATP + Pyruvate <=> ADP + Phosphoenolpyruvate (R00200, EC 2.7.1.40). Catalysed by pyruvate kinase: pyk (DVK85_06990).
  Pyruvate <=> Acetyl-CoA. Pyruvate + CoA + NAD+ <=> Acetyl-CoA + CO2 + NADH + H+ (R00209, EC 1.2.1.104). Catalysed by pyruvate dehydrogenase E1 component subunit alpha: pdhA (DVK85_01815); pyruvate dehydrogenase E1 component subunit beta: DVK85_03375; dihydrolipoyl dehydrogenase: lpdA (DVK85_09505), lpdA (DVK85_09795); pyruvate dehydrogenase E2 component (dihydrolipoyllysine-residue acetyltransferase): DVK85_01810.
  Succinate semialdehyde <=> Succinate. Succinate semialdehyde + NAD+ + H2O <=> Succinate + NADH + H+ (R00713, EC 1.2.1.16). Catalysed by succinate-semialdehyde dehydrogenase / glutarate-semialdehyde dehydrogenase: DVK85_09670.
  Succinate semialdehyde <=> Succinate. Succinate semialdehyde + NADP+ + H2O <=> Succinate + NADPH + H+ (R00714, EC 1.2.1.16, 1.2.1.79). Catalysed by succinate-semialdehyde dehydrogenase / glutarate-semialdehyde dehydrogenase: DVK85_09670.
  (S)-3-Hydroxybutanoyl-CoA <=> Acetoacetyl-CoA. (S)-3-Hydroxybutanoyl-CoA + NADP+ <=> Acetoacetyl-CoA + NADPH + H+ (R01976, EC 1.1.1.157). Catalysed by 3-hydroxybutyryl-CoA dehydrogenase: DVK85_08920.
  L-Glutamate <=> 2-Oxoglutarate. L-Glutamate + NAD+ + H2O <=> 2-Oxoglutarate + Ammonia + NADH + H+ (R00243, EC 1.4.1.3). Catalysed by glutamate dehydrogenase (NAD(P)+): DVK85_11645.
  2-Oxoglutarate <=> Succinyl-CoA. 2-Oxoglutarate + CoA + NAD+ <=> Succinyl-CoA + CO2 + NADH + H+ (R08549, EC 1.2.1.105). Catalysed by 2-oxoglutarate dehydrogenase E1 component: DVK85_04350; dihydrolipoyl dehydrogenase: lpdA; 2-oxoglutarate dehydrogenase E2 component (dihydrolipoamide succinyltransferase): DVK85_00230, DVK85_04345.
  L-Glutamate <=> L-Glutamyl-tRNA(Glu). tRNA(Glu) + L-Glutamate + ATP <=> L-Glutamyl-tRNA(Glu) + Diphosphate + AMP (R05578, EC 6.1.1.17). Catalysed by glutamyl-tRNA synthetase: DVK85_05205.
  L-Glutamyl-tRNA(Glu) <=> (S)-4-Amino-5-oxopentanoate. L-Glutamyl-tRNA(Glu) + NADPH + H+ <=> (S)-4-Amino-5-oxopentanoate + tRNA(Glu) + NADP+ (R04109, EC 1.2.1.70). Catalysed by glutamyl-tRNA reductase: hemA (DVK85_05735).
  (S)-4-Amino-5-oxopentanoate <=> 5-Aminolevulinate. 5-Aminolevulinate <=> (S)-4-Amino-5-oxopentanoate (R02272, EC 5.4.3.8). Catalysed by glutamate-1-semialdehyde 2,1-aminomutase: hemL (DVK85_00925).
  5-Aminolevulinate <=> Porphobilinogen. 2 5-Aminolevulinate <=> Porphobilinogen + 2 H2O (R00036, EC 4.2.1.24). Catalysed by porphobilinogen synthase: DVK85_05700.
  Porphobilinogen <=> Hydroxymethylbilane. 4 Porphobilinogen + H2O <=> Hydroxymethylbilane + 4 Ammonia (R00084, EC 2.5.1.61). Catalysed by hydroxymethylbilane synthase: DVK85_05730.
  Hydroxymethylbilane <=> Uroporphyrinogen III. Hydroxymethylbilane <=> Uroporphyrinogen III + H2O (R03165, EC 4.2.1.75). Catalysed by uroporphyrinogen-III synthase: DVK85_04140, DVK85_05715.
  3-Phospho-D-glycerate <=> 3-Phosphonooxypyruvate. 3-Phospho-D-glycerate + NAD+ <=> 3-Phosphonooxypyruvate + NADH + H+ (R01513, EC 1.1.1.95). Catalysed by D-3-phosphoglycerate dehydrogenase / 2-oxoglutarate reductase: DVK85_06060, DVK85_11170.
  Glycerone phosphate <=> Methylglyoxal. Glycerone phosphate <=> Methylglyoxal + Orthophosphate (R01016, EC 4.2.3.3). Catalysed by methylglyoxal synthase: DVK85_11330.
  D-Ribose 5-phosphate <=> 5-Phospho-alpha-D-ribose 1-diphosphate. ATP + D-Ribose 5-phosphate <=> AMP + 5-Phospho-alpha-D-ribose 1-diphosphate (R01049, EC 2.7.6.1). Catalysed by ribose-phosphate pyrophosphokinase: DVK85_04725.
  L-Serine <=> O-Acetyl-L-serine. L-Serine + Acetyl-CoA <=> O-Acetyl-L-serine + CoA (R00586, EC 2.3.1.30). Catalysed by serine O-acetyltransferase: DVK85_02520.
  L-Serine <=> 5,10-Methylenetetrahydromethanopterin. L-Serine + 5,6,7,8-Tetrahydromethanopterin <=> 5,10-Methylenetetrahydromethanopterin + Glycine + H2O (R09099, EC 2.1.2.1). Catalysed by glycine hydroxymethyltransferase: DVK85_08965.
  2-Phospho-D-glycerate <=> 3-Phospho-D-glycerate (R01518, EC 5.4.2.12). Catalysed by 2,3-bisphosphoglycerate-independent phosphoglycerate mutase: DVK85_08190.
  alpha-D-Glucose 6-phosphate <=> beta-D-Fructose 6-phosphate (R02740, EC 5.3.1.9). Catalysed by glucose-6-phosphate isomerase: DVK85_06870.
  Homogentisate <=> 4-Maleylacetoacetate. Homogentisate + Oxygen <=> 4-Maleylacetoacetate (R02519, EC 1.13.11.5). Catalysed by homogentisate 1,2-dioxygenase: DVK85_06845.
  2,5-Dihydroxybenzoate <=> Maleylpyruvate. 2,5-Dihydroxybenzoate + Oxygen <=> Maleylpyruvate (R02656, EC 1.13.11.4). Catalysed by gentisate 1,2-dioxygenase: DVK85_10695.
  4-Hydroxybenzoate <=> 4-Hydroxybenzoyl-CoA. 4-Hydroxybenzoyl-CoA + H2O <=> 4-Hydroxybenzoate + CoA (R01301, EC 3.1.2.23). Catalysed by 4-hydroxybenzoyl-CoA thioesterase: DVK85_10685.
  L-Aspartate 4-semialdehyde <=> (2S,4S)-4-Hydroxy-2,3,4,5-tetrahydrodipicolinate. L-Aspartate 4-semialdehyde + Pyruvate <=> (2S,4S)-4-Hydroxy-2,3,4,5-tetrahydrodipicolinate + H2O (R10147, EC 4.3.3.7). Catalysed by 4-hydroxy-tetrahydrodipicolinate synthase: DVK85_08820.
  3-Hydroxypimeloyl-CoA <=> 3-Oxopimeloyl-CoA. 3-Hydroxypimeloyl-CoA + NAD+ <=> 3-Oxopimeloyl-CoA + NADH + H+ (R05305, EC 1.1.1.35). Catalysed by 3-hydroxyacyl-CoA dehydrogenase: DVK85_12720.
  3-Oxopimeloyl-CoA <=> Glutaryl-CoA. 3-Oxopimeloyl-CoA + CoA <=> Glutaryl-CoA + Acetyl-CoA (R05586, EC 2.3.1.16). Catalysed by acetyl-CoA acyltransferase: DVK85_12725.
  Ammonia <=> L-Glutamine. ATP + L-Glutamate + Ammonia <=> ADP + Orthophosphate + L-Glutamine (R00253, EC 6.3.1.2). Catalysed by glutamine synthetase: DVK85_12960.
  3'-Phosphoadenylyl sulfate <=> Adenylyl sulfate. 3'-Phosphoadenylyl sulfate + H2O <=> Adenylyl sulfate + Orthophosphate (R00508, EC 3.1.3.7). Catalysed by 3'(2'), 5'-bisphosphate nucleotidase: cysQ (DVK85_02555); bifunctional oligoribonuclease and PAP phosphatase NrnA: DVK85_12905.
  Anthranilate <=> Anthraniloyl-CoA. ATP + Anthranilate + CoA <=> AMP + Diphosphate + Anthraniloyl-CoA (R00982, EC 6.2.1.32). Catalysed by 2-aminobenzoate-CoA ligase: DVK85_10680.
  Anthraniloyl-CoA <=> 2-Amino-5-oxocyclohex-1-enecarbonyl-CoA. Anthraniloyl-CoA + Oxygen + 2 NADH + 2 H+ <=> 2-Amino-5-oxocyclohex-1-enecarbonyl-CoA + H2O + 2 NAD+ (R03998, EC 1.14.13.40). Catalysed by anthraniloyl-CoA monooxygenase: DVK85_10675.
  Anthraniloyl-CoA <=> 2-Amino-5-oxocyclohex-1-enecarbonyl-CoA. Anthraniloyl-CoA + Oxygen + 2 NADPH + 2 H+ <=> 2-Amino-5-oxocyclohex-1-enecarbonyl-CoA + H2O + 2 NADP+ (R03999, EC 1.14.13.40). Catalysed by anthraniloyl-CoA monooxygenase: DVK85_10675.
  UDP-glucose <=> UDP-glucuronate. UDP-glucose + H2O + 2 NAD+ <=> UDP-glucuronate + 2 NADH + 2 H+ (R00286, EC 1.1.1.22). Catalysed by UDPglucose 6-dehydrogenase: DVK85_02565.
  Ethanol <=> Acetaldehyde. Ethanol + NAD+ <=> Acetaldehyde + NADH + H+ (R00754, EC 1.1.1.1). Catalysed by alcohol dehydrogenase, propanol-preferring: DVK85_11585.
  D-Fructose 1-phosphate <=> Glycerone phosphate. D-Fructose 1-phosphate <=> Glycerone phosphate + D-Glyceraldehyde (R02568, EC 4.1.2.13). Catalysed by fructose-bisphosphate aldolase, class II: DVK85_03450.
  D-Glucose 1-phosphate <=> alpha-D-Glucose 6-phosphate (R00959, EC 5.4.2.2). Catalysed by phosphoglucomutase: DVK85_13225.
  Butanoyl-CoA <=> Crotonoyl-CoA. Butanoyl-CoA + NAD+ <=> Crotonoyl-CoA + NADH + H+ (R01171, EC 1.3.1.44). Catalysed by enoyl-[acyl-carrier protein] reductase / trans-2-enoyl-CoA reductase (NAD+): DVK85_08850.
  Pyridoxamine <=> Pyridoxal. Pyridoxamine + H2O + Oxygen <=> Pyridoxal + Ammonia + Hydrogen peroxide (R01710, EC 1.4.3.5). Catalysed by pyridoxamine 5'-phosphate oxidase: pdxH (DVK85_09425).
  Pyridoxine <=> Pyridoxal. Pyridoxine + Oxygen <=> Pyridoxal + Hydrogen peroxide (R01711, EC 1.4.3.5). Catalysed by pyridoxamine 5'-phosphate oxidase: pdxH.
  L-Threonine <=> Glycine. L-Threonine <=> Glycine + Acetaldehyde (R00751, EC 4.1.2.48). Catalysed by threonine aldolase: DVK85_11555.
  L-Homoserine <=> L-Aspartate 4-semialdehyde. L-Homoserine + NAD+ <=> L-Aspartate 4-semialdehyde + NADH + H+ (R01773, EC 1.1.1.3). Catalysed by homoserine dehydrogenase: DVK85_10100.
  L-Homoserine <=> L-Aspartate 4-semialdehyde. L-Homoserine + NADP+ <=> L-Aspartate 4-semialdehyde + NADPH + H+ (R01775, EC 1.1.1.3). Catalysed by homoserine dehydrogenase: DVK85_10100.
  LL-2,6-Diaminoheptanedioate <=> meso-2,6-Diaminoheptanedioate (R02735, EC 5.1.1.7). Catalysed by diaminopimelate epimerase: DVK85_00505.
  meso-2,6-Diaminoheptanedioate <=> L-Lysine. meso-2,6-Diaminoheptanedioate <=> L-Lysine + CO2 (R00451, EC 4.1.1.20). Catalysed by diaminopimelate decarboxylase: lysA (DVK85_10135).
  D-Allose 6-phosphate <=> D-Allulose 6-phosphate (R09030, EC 5.3.1.6). Catalysed by ribose 5-phosphate isomerase B: rpiB.
  3-Hydroxy-3-(4-methylpent-3-en-1-yl)glutaryl-CoA <=> 7-Methyl-3-oxo-6-octenoyl-CoA. 3-Hydroxy-3-(4-methylpent-3-en-1-yl)glutaryl-CoA <=> 7-Methyl-3-oxo-6-octenoyl-CoA + Acetate (R08090, EC 4.1.3.4). Catalysed by hydroxymethylglutaryl-CoA lyase: DVK85_10545.
  7-Methyl-3-oxo-6-octenoyl-CoA <=> 5-Methylhex-4-enoyl-CoA + Acetyl-CoA. 7-Methyl-3-oxo-6-octenoyl-CoA + CoA <=> 5-Methylhex-4-enoyl-CoA + Acetyl-CoA (R08091, EC 2.3.1.16). Catalysed by acetyl-CoA acyltransferase: DVK85_12725.
  5-Methyl-3-oxo-4-hexenoyl-CoA <=> 3-Methylcrotonyl-CoA. 5-Methyl-3-oxo-4-hexenoyl-CoA + CoA <=> 3-Methylcrotonyl-CoA + Acetyl-CoA (R08095, EC 2.3.1.16). Catalysed by acetyl-CoA acyltransferase: DVK85_12725.
  O-Phospho-L-serine <=> 3-Phosphonooxypyruvate. O-Phospho-L-serine + 2-Oxoglutarate <=> 3-Phosphonooxypyruvate + L-Glutamate (R04173, EC 2.6.1.52). Catalysed by phosphoserine aminotransferase: DVK85_11165.
  2,3,4,5-Tetrahydrodipicolinate <=> (2S,4S)-4-Hydroxy-2,3,4,5-tetrahydrodipicolinate. 2,3,4,5-Tetrahydrodipicolinate + NAD+ + H2O <=> (2S,4S)-4-Hydroxy-2,3,4,5-tetrahydrodipicolinate + NADH + H+ (R04198, EC 1.17.1.8). Catalysed by 4-hydroxy-tetrahydrodipicolinate reductase: dapB (DVK85_00675).
  2,3,4,5-Tetrahydrodipicolinate <=> (2S,4S)-4-Hydroxy-2,3,4,5-tetrahydrodipicolinate. 2,3,4,5-Tetrahydrodipicolinate + NADP+ + H2O <=> (2S,4S)-4-Hydroxy-2,3,4,5-tetrahydrodipicolinate + NADPH + H+ (R04199, EC 1.17.1.8). Catalysed by 4-hydroxy-tetrahydrodipicolinate reductase: dapB.
  2,3,4,5-Tetrahydrodipicolinate <=> N-Succinyl-2-L-amino-6-oxoheptanedioate. Succinyl-CoA + 2,3,4,5-Tetrahydrodipicolinate + H2O <=> CoA + N-Succinyl-2-L-amino-6-oxoheptanedioate (R04365, EC 2.3.1.117). Catalysed by 2,3,4,5-tetrahydropyridine-2,6-dicarboxylate N-succinyltransferase: DVK85_12355.
  N-Succinyl-LL-2,6-diaminoheptanedioate <=> N-Succinyl-2-L-amino-6-oxoheptanedioate. N-Succinyl-LL-2,6-diaminoheptanedioate + 2-Oxoglutarate <=> N-Succinyl-2-L-amino-6-oxoheptanedioate + L-Glutamate (R04475, EC 2.6.1.17). Catalysed by acetylornithine/N-succinyldiaminopimelate aminotransferase: DVK85_12290.
  Chloroacetic acid <=> Glycolate. Chloroacetic acid + H2O <=> Glycolate + Hydrochloric acid (R05287, EC 3.8.1.2). Catalysed by 2-haloacid dehalogenase: DVK85_07315.
  trans-3-Chloro-2-propene-1-ol <=> trans-3-Chloroallyl aldehyde. trans-3-Chloro-2-propene-1-ol + NAD+ <=> trans-3-Chloroallyl aldehyde + NADH + H+ (R05233, EC 1.1.1.1). Catalysed by alcohol dehydrogenase, propanol-preferring: DVK85_11585.
  cis-3-Chloro-2-propene-1-ol <=> cis-3-Chloroallyl aldehyde. cis-3-Chloro-2-propene-1-ol + NAD+ <=> cis-3-Chloroallyl aldehyde + NADH + H+ (R05234, EC 1.1.1.1). Catalysed by alcohol dehydrogenase, propanol-preferring: DVK85_11585.
  Benzoylacetyl-CoA <=> Benzoyl-CoA. Benzoylacetyl-CoA + CoA <=> Benzoyl-CoA + Acetyl-CoA (R05506, EC 2.3.1.16). Catalysed by acetyl-CoA acyltransferase: DVK85_12725.
  1-Hydroxymethylnaphthalene <=> 1-Naphthaldehyde. 1-Hydroxymethylnaphthalene + NAD+ <=> 1-Naphthaldehyde + NADH + H+ (R06917, EC 1.1.1.1). Catalysed by alcohol dehydrogenase, propanol-preferring: DVK85_11585.
  (2-Naphthyl)methanol <=> 2-Naphthaldehyde. (2-Naphthyl)methanol + NAD+ <=> 2-Naphthaldehyde + NADH + H+ (R06927, EC 1.1.1.1). Catalysed by alcohol dehydrogenase, propanol-preferring: DVK85_11585.
  Phenylacetonitrile <=> Phenylacetic acid. Phenylacetonitrile + 2 H2O <=> Phenylacetic acid + Ammonia (R07855, EC 3.5.5.1). Catalysed by nitrilase: DVK85_10690.
  Benzonitrile <=> Benzoate. Benzonitrile + 2 H2O <=> Benzoate + Ammonia (R05591, EC 3.5.5.1). Catalysed by nitrilase: DVK85_10690.
  3,24-Dioxocholest-4-en-26-oyl-CoA <=> 3-Oxochol-4-en-24-oyl-CoA. 3,24-Dioxocholest-4-en-26-oyl-CoA + CoA <=> 3-Oxochol-4-en-24-oyl-CoA + Propanoyl-CoA (R13467, EC 2.3.1.16). Catalysed by acetyl-CoA acyltransferase: DVK85_12725.
  3,22-Dioxochol-4-en-24-oyl-CoA <=> 3-Oxopregnene-20-carboxyl-CoA. 3,22-Dioxochol-4-en-24-oyl-CoA + CoA <=> 3-Oxopregnene-20-carboxyl-CoA + Acetyl-CoA (R13471, EC 2.3.1.16). Catalysed by acetyl-CoA acyltransferase: DVK85_12725.
  3-[(3aS,4S,5R,7aS)-5-Hydroxy-7a-methyl-1-oxooctahydro-1H-inden-4-yl]-3-oxopropanoyl-CoA <=> (3aS,4S,5R,7aS)-5-Hydroxy-7a-methyl-1-oxooctahydro-1H-indene-4-carboxyl-CoA + Acetyl-CoA. 3-[(3aS,4S,5R,7aS)-5-Hydroxy-7a-methyl-1-oxooctahydro-1H-inden-4-yl]-3-oxopropanoyl-CoA + CoA <=> (3aS,4S,5R,7aS)-5-Hydroxy-7a-methyl-1-oxooctahydro-1H-indene-4-carboxyl-CoA + Acetyl-CoA (R13479, EC 2.3.1.16). Catalysed by acetyl-CoA acyltransferase: DVK85_12725.
  9-Carboxy-6-methyl-3,7-dioxononanoyl-CoA <=> 7-Carboxy-4-methyl-5-oxoheptanoyl-CoA. 9-Carboxy-6-methyl-3,7-dioxononanoyl-CoA + CoA <=> 7-Carboxy-4-methyl-5-oxoheptanoyl-CoA + Acetyl-CoA (R13483, EC 2.3.1.16). Catalysed by acetyl-CoA acyltransferase: DVK85_12725.

## Other genes on the map
  DVK85_04025: ferredoxin [K04755]

## Modules complete in this genome
  Pentose phosphate pathway, non-oxidative phase, fructose-6P => ribose-5P (M00007)
  CAM (Crassulacean acid metabolism), dark (M00168)
